Fatty Acid Metabolism in Halomonas elongata
Subsystem of Halomonas_elongata_Model (EnuhBlaise/Halomonas-elongata-Genome-Scale-Model), a genome-scale metabolic model of Halomonas elongata. It holds 15 reactions and 5 genes.
The model file names no subsystems; reactions are grouped by the subsystem or pathway that their identifiers have in BiGG, VMH, KEGG or MetaCyc, so a group may be only a fragment of its pathway.

1. PLCD
   H2O + Phosphatidyl 1D myo inositol → 1,2-Diacyl-sn-glycerol (dihexadecanoyl, n-C16:0) + H+ + 1D-myo-Inositol 1-phosphate  (cytosol)

2. Fatty acid oxidation (tetradecanoate) (FAO1)
   ATP + 7 CoA + 6 FAD + 6 H2O + 6 NAD+ + Tetradecanoate (n-C14:0) → 7 Acetyl-CoA + AMP + 6 FADH2 + 6 H+ + 6 NADH + Diphosphate  (cytosol)
   Genes: fig_6666666_879901_peg_3266 or (fig_6666666_879901_peg_2360 and fig_6666666_879901_peg_3738)

3. Fatty acid synthase  n C80   lumped reaction (FAS80_L), EC 2.3.1.85
   Acetyl-CoA + 8 H+ + 3 Malonyl-CoA + 6 NADPH → 3 CO2 + 4 CoA + 2 H2O + 6 NADP+ + Octanoate (n-C8:0)  (cytosol)
   Genes: fig_6666666_879901_peg_2999 and fig_6666666_879901_peg_3303

4. Fatty acid synthase  n C100 (FAS100), EC 2.3.1.85
   3 H+ + Malonyl-CoA + 2 NADPH + Octanoate (n-C8:0) → CO2 + CoA + Decanoate (n-C10:0) + H2O + 2 NADP+  (cytosol)
   Genes: fig_6666666_879901_peg_2999 and fig_6666666_879901_peg_3303

5. Fatty acid synthase  n C120 (FAS120), EC 2.3.1.85
   Decanoate (n-C10:0) + 3 H+ + Malonyl-CoA + 2 NADPH → CO2 + CoA + Dodecanoate (n-C12:0) + H2O + 2 NADP+  (cytosol)
   Genes: fig_6666666_879901_peg_2999 and fig_6666666_879901_peg_3303

6. Fatty acid synthase  n C140 (FAS140), EC 2.3.1.85
   Dodecanoate (n-C12:0) + 3 H+ + Malonyl-CoA + 2 NADPH → CO2 + CoA + H2O + 2 NADP+ + Tetradecanoate (n-C14:0)  (cytosol)
   Genes: fig_6666666_879901_peg_2999 and fig_6666666_879901_peg_3303

7. Fatty acid synthase  n C160 (FAS160), EC 2.3.1.85
   3 H+ + Malonyl-CoA + 2 NADPH + Tetradecanoate (n-C14:0) → CO2 + CoA + H2O + Hexadecanoate (n-C16:0) + 2 NADP+  (cytosol)
   Genes: fig_6666666_879901_peg_2999 and fig_6666666_879901_peg_3303

8. Fatty acid oxidation (n-C16:0) (FAO2)
   ATP + 8 CoA + 7 FAD + 7 H2O + Hexadecanoate (n-C16:0) + 7 NAD+ → 8 Acetyl-CoA + AMP + 7 FADH2 + 7 H+ + 7 NADH + Diphosphate  (cytosol)
   Genes: fig_6666666_879901_peg_3266 or (fig_6666666_879901_peg_2360 and fig_6666666_879901_peg_3738)

9. Fatty acid synthase  n C180 (FAS180), EC 2.3.1.85
   3 H+ + Hexadecanoate (n-C16:0) + Malonyl-CoA + 2 NADPH → CO2 + CoA + H2O + 2 NADP+ + Octadecanoate (n-C18:0)  (cytosol)
   Genes: fig_6666666_879901_peg_2999 and fig_6666666_879901_peg_3303

10. Fatty acid oxidation (octadecanoate) (FAO3)
   ATP + 9 CoA + 8 FAD + 8 H2O + 8 NAD+ + Octadecanoate (n-C18:0) → 9 Acetyl-CoA + AMP + 8 FADH2 + 8 H+ + 8 NADH + Diphosphate  (cytosol)
   Genes: fig_6666666_879901_peg_3266 or (fig_6666666_879901_peg_2360 and fig_6666666_879901_peg_3738)

11. FAS200
   3 H+ + Malonyl-CoA + 2 NADPH + Octadecanoate (n-C18:0) → CO2 + CoA + H2O + 2 NADP+ + Arachidic acid  (cytosol)
   Genes: fig_6666666_879901_peg_2999 and fig_6666666_879901_peg_3303

12. Fatty acid synthase  n C181 (FAS181)
   4 H+ + Hexadecanoate (n-C16:0) + Malonyl-CoA + 3 NADPH + O2 → CO2 + CoA + 3 H2O + 3 NADP+ + Octadecenoate (n-C18:1)  (cytosol)
   Genes: fig_6666666_879901_peg_2999 and fig_6666666_879901_peg_3303

13. FAO10
   ATP + 9 CoA + 7 FAD + 8 H2O + 8 NAD+ + Octadecenoate (n-C18:1) → 9 Acetyl-CoA + AMP + 7 FADH2 + 8 H+ + 8 NADH + Diphosphate  (cytosol)
   Genes: fig_6666666_879901_peg_3266

14. Fatty acid synthase  n C161 (FAS161)
   4 H+ + Malonyl-CoA + 3 NADPH + O2 + Tetradecanoate (n-C14:0) → CO2 + CoA + 3 H2O + Hexadecenoate (n-C16:1) + 3 NADP+  (cytosol)
   Genes: fig_6666666_879901_peg_2999 and fig_6666666_879901_peg_3303

15. FAO11
   ATP + 8 CoA + 6 FAD + 7 H2O + Hexadecenoate (n-C16:1) + 7 NAD+ → 8 Acetyl-CoA + AMP + 6 FADH2 + 7 H+ + 7 NADH + Diphosphate  (cytosol)
   Genes: fig_6666666_879901_peg_3266

Genes: fig_6666666_879901_peg_3266, fig_6666666_879901_peg_2360, fig_6666666_879901_peg_3738, fig_6666666_879901_peg_2999, fig_6666666_879901_peg_3303